nicotine degradation I (pyridine pathway) in Stanieria cyanosphaera
Subsystem of Stanieria-Cyanosphaera (paromita98/RECONSTRUCTION-OF-GENOME-SCALE-METABOLIC-MODEL), a genome-scale metabolic model of Stanieria cyanosphaera. It holds 3 reactions and 3 genes.

reaction | equation | compartment | EC | gene rule | PMID
beta-alanine:2-oxoglutarate aminotransferase | 2-Oxoglutarate + beta-Alanine ⇌ L-Glutamate + 3-Oxopropanoate | cytosol | 2.6.1.19 | - | -
4-Aminobutanoate:2-oxoglutarate aminotransferase | 2-Oxoglutarate + GABA ⇌ L-Glutamate + 4-Oxobutanoate | cytosol | 2.6.1.19 | NC_019748_1_2793943_2795184 | -
Succinate-semialdehyde:NADP+ oxidoreductase | H2O + NADP + 4-Oxobutanoate → 2 H+ + NADPH + Succinate | cytosol | 1.2.1.16 | NC_019748_1_2866411_2867820 or NC_019748_1_561529_562899 | -

Genes: NC_019748_1_2866411_2867820, NC_019748_1_561529_562899, NC_019748_1_2793943_2795184